One subsystem of 860.19 (emmamglass/Bacterial_Pathogens_GENRE_Database), a genome-scale metabolic model of Fusobacterium periodonticum: 6 reactions and 1 gene.
The model file names no subsystems; reactions are grouped by the subsystem or pathway that their identifiers have in BiGG, VMH, KEGG or MetaCyc, so a group may be only a fragment of its pathway.
The model names genes by KEGG entries, such as fpei:C4N17_09350. These are probably homologs, not this organism's own genes.

- 2-(2'-Methylthio)ethylmalate <=> 3-(2'-Methylthio)ethylmalate in the cytosol. 2-(2'-methylthio)ethylmalate hydroxymutase (EC 5.4.4.-), encoded by fpei:C4N17_09350.
- 2-(7'-Methylthio)heptylmalate <=> 3-(7'-Methylthio)heptylmalate in the cytosol. 2-(3'-methylthio)heptylmalate hydroxymutase (EC 5.4.4.-), encoded by fpei:C4N17_09350.
- 2-(4'-Methylthio)butylmalate <=> 3-(4'-Methylthio)butylmalate in the cytosol. 2-(3'-methylthio)butylmalate hydroxymutase (EC 5.4.4.-), encoded by fpei:C4N17_09350.
- 2-(5'-Methylthio)pentylmalate <=> 3-(5'-Methylthio)pentylmalate in the cytosol. 2-(3'-methylthio)pentylmalate hydroxymutase (EC 5.4.4.-), encoded by fpei:C4N17_09350.
- 2-(6'-Methylthio)hexylmalate <=> 3-(6'-Methylthio)hexylmalate in the cytosol. 2-(3'-methylthio)hexylmalate hydroxymutase (EC 5.4.4.-), encoded by fpei:C4N17_09350.
- 2-(3'-Methylthio)propylmalate <=> 3-(3'-Methylthio)propylmalate in the cytosol. 2-(3'-methylthio)propylmalate hydroxymutase (EC 5.4.4.-), encoded by fpei:C4N17_09350.

Subsystem: Glucosinolate biosynthesis